One subsystem of AGORA2 Streptococcus mutans 2VS1, a genome-scale metabolic model of Streptococcus mutans 2VS1, version 2.01: 12 reactions and 18 genes.

1. 3-deoxy-D-arabino-heptulosonate 7-phosphate synthetase, EC 4.1.2.15
   D-Erythrose 4-phosphate + H2O + Phosphoenolpyruvate => 2-Dehydro-3-deoxy-D-arabino-heptonate 7-phosphate + phosphate  (cytosol)

2. 3-dehydroquinate synthase, EC 4.2.3.4
   2-Dehydro-3-deoxy-D-arabino-heptonate 7-phosphate => 3-Dehydroquinate + phosphate  (cytosol)
   Genes: WP_002274487.1 or SMU41_RS07070

3. 3-dehydroquinate dehydratase, irreversible, EC 4.2.1.10
   3-Dehydroquinate => 3-Dehydroshikimate + H2O  (cytosol)
   Genes: SMU41_RS07080

4. shikimate dehydrogenase, EC 1.1.1.25
   3-Dehydroshikimate + H+ + NADPH <=> NADP+ + Shikimate  (cytosol)
   Genes: SMU41_RS07075 or WP_002277561.1

5. shikimate kinase, EC 2.7.1.71
   ATP + Shikimate => ADP + H+ + Shikimate 5-phosphate  (cytosol)
   Genes: 857144.3.499_1.peg

6. 3-phosphoshikimate 1-carboxyvinyltransferase, EC 2.5.1.19
   Phosphoenolpyruvate + Shikimate 5-phosphate <=> 5-O-(1-Carboxyvinyl)-3-phosphoshikimate + phosphate  (cytosol)
   Genes: 857144.3.498_6.peg

7. chorismate synthase, EC 4.2.3.5
   5-O-(1-Carboxyvinyl)-3-phosphoshikimate => chorismate + phosphate  (cytosol)
   Genes: 857144.3.495_9.peg

8. chorismate mutase, EC 5.4.99.5
   chorismate => Prephenate  (cytosol)
   Genes: 857144.3.613_10.peg or 857144.3.823_10.peg

9. L-arogenate:2-oxoglutarate aminotransferase, EC 2.6.1.57
   L-Arogenate + Oxaloacetate <=> L-aspartate + Prephenate  (cytosol)
   Genes: 857144.3.1058_18.peg or 857144.3.1323_21.peg or 857144.3.1366_21.peg or 857144.3.1423_21.peg or 857144.3.838_20.peg

10. prephenate dehydratase, EC 4.2.1.51
   H+ + Prephenate => CO2 + H2O + keto-phenylpyruvate  (cytosol)
   Genes: 857144.3.500_13.peg

11. Phenylalanine Transaminase, EC 2.6.1.1, 2.6.1.42, 2.6.1.5, 2.6.1.57, 2.6.1.58, 2.6.1.9
   2-Oxoglutarate + L-phenylalanine <=> L-glutamate + keto-phenylpyruvate  (cytosol)
   Genes: 857144.3.1058_18.peg or 857144.3.1323_21.peg or 857144.3.1366_21.peg or 857144.3.1423_21.peg or 857144.3.838_20.peg

12. L-Phenylalanine Carboxy-Lyase, EC 4.1.1.28, 4.1.1.53
   H+ + L-phenylalanine => CO2 + 2-phenylethanamine  (cytosol)
   Genes: SMU41_RS03220 or WP_002277882.1

Genes: 857144.3.613_10.peg, 857144.3.823_10.peg, 857144.3.495_9.peg, WP_002274487.1, SMU41_RS07070, SMU41_RS07080, 857144.3.1058_18.peg, 857144.3.1323_21.peg, 857144.3.1366_21.peg, 857144.3.1423_21.peg, 857144.3.838_20.peg, SMU41_RS03220, WP_002277882.1, 857144.3.500_13.peg, 857144.3.498_6.peg, SMU41_RS07075, WP_002277561.1, 857144.3.499_1.peg

Subsystem: Phenylalanine metabolism